Riboflavin metabolism in Gardnerella vaginalis
Subsystem of 2702.154 (emmamglass/bacterialvaginosis_interactions), a genome-scale metabolic model of Gardnerella vaginalis. It holds 4 reactions and 3 genes.
The model file names no subsystems; reactions are grouped by the subsystem or pathway that their identifiers have in BiGG, VMH, KEGG or MetaCyc, so a group may be only a fragment of its pathway.
Identifiers like gvg:HMPREF0421_20346 are KEGG genes, often of other species, which seem to stand in for this genome's matching genes.

1. ATP:riboflavin 5'-phosphotransferase (rxn32424_c), EC 2.7.1.26
   Riboflavin + ATP ⇌ ADP + FMN  (cytosol)
   Genes: gvg:HMPREF0421_20346 or sbr:SY1_23010

2. ATP:FMN adenylyltransferase (rxn33129_c), EC 2.7.7.2
   ATP + FMN → FAD + PPi  (cytosol)
   Genes: gvg:HMPREF0421_20346 or sbr:SY1_23010

3. 5-amino-6-(5-phosphoribitylamino)uracil phosphatase (rxn31834_c), EC 3.1.3.-, 3.1.3.104
   5-Amino-6--5-phosphoribitylaminouracil + H2O → 4--1-D-Ribitylamino-5-aminouracil + Phosphate  (cytosol)
   Genes: clt:CM240_0372

4. FAD nucleotidohydrolase (rxn00121_c), EC 3.6.1.18, 3.6.1.9
   FAD + H2O → FMN + AMP + 2 H+  (cytosol)